Lactobacillus casei A2-362 (Tjmoutinho/Lactobacillus): Pyruvate metabolism
Organism: Lacticaseibacillus casei
11 reactions and 21 genes.
The model file names no subsystems; reactions are grouped by the subsystem or pathway that their identifiers have in BiGG, VMH, KEGG or MetaCyc, so a group may be only a fragment of its pathway.

- 2 Cytochrome c3+ + D-Lactate <-> Pyruvate + 2 H+ + 2 Cytochrome c2+ in the cytosol. (R)-Lactate:ferricytochrome-c 2-oxidoreductase (EC 1.1.2.4), encoded by 1051653_._3_._peg_._161 or 1051653_._3_._peg_._2332.
- O2 + Phosphate + Pyruvate + H+ -> CO2 + H2O2 + Acetylphosphate in the cytosol. Pyruvate:oxygen 2-oxidoreductase (phosphorylating) (EC 1.2.3.3), encoded by 1051653_._3_._peg_._1930 or 1051653_._3_._peg_._2314 or 1051653_._3_._peg_._2316.
- NAD + D-Lactate <-> NADH + Pyruvate + H+ in the cytosol. (R)-Lactate:NAD+ oxidoreductase (EC 1.1.1.28), encoded by (1051653_._3_._peg_._161 or 1051653_._3_._peg_._2332) or (1051653_._3_._peg_._161 or 1051653_._3_._peg_._2332).
- 2 Cytochrome c3+ + L-Lactate <-> Pyruvate + 2 H+ + 2 Cytochrome c2+ in the cytosol. (S)-Lactate:ferricytochrome-c 2-oxidoreductase (EC 1.1.2.3), encoded by 1051653_._3_._peg_._1381 or 1051653_._3_._peg_._2719 or 1051653_._3_._peg_._2777 or 1051653_._3_._peg_._588.
- ATP + Phosphate + Pyruvate <-> PPi + AMP + Phosphoenolpyruvate + 2 H+ in the cytosol. ATP:pyruvate,phosphate phosphotransferase (EC 2.7.9.1), encoded by 1051653_._3_._peg_._2532.
- Acetyl-CoA + Formate <-> CoA + Pyruvate in the cytosol. Acetyl-CoA:formate C-acetyltransferase (EC 2.3.1.54), encoded by 1051653_._3_._peg_._1478 or 1051653_._3_._peg_._1480.
- Oxaloacetate + H+ -> CO2 + Pyruvate in the cytosol. oxaloacetate carboxy-lyase (pyruvate-forming) (EC 1.1.1.38, 1.1.1.40, 4.1.1.112), encoded by 1051653_._3_._peg_._1997 or 1051653_._3_._peg_._2005 or 1051653_._3_._peg_._2004 or 1051653_._3_._peg_._1570.
- H2O + NAD + L-Lactaldehyde <-> NADH + 2 H+ + L-Lactate in the cytosol. (S)-lactaldehyde:NAD+ oxidoreductase (EC 1.2.1.-, 1.2.1.21, 1.2.1.22), encoded by 1051653_._3_._peg_._2605.
- L-Lactate <-> Formate + Acetaldehyde in the cytosol. (S)-lactate acetaldehyde-lyase (formate-forming) (EC 4.1.2.36), encoded by 1051653_._3_._peg_._300 or 1051653_._3_._peg_._3087.
- NAD + L-Malate -> NADH + CO2 + Pyruvate in the cytosol. (S)-malate:NAD+ oxidoreductase (decarboxylating) (EC 1.1.1.38, 1.1.1.39), encoded by 1051653_._3_._peg_._694.
- NADP + L-Malate -> NADPH + CO2 + Pyruvate in the cytosol. (S)-Malate:NADP+ oxidoreductase(oxaloacetate-decarboxylating) (EC 1.1.1.40), encoded by 1051653_._3_._peg_._3036.

Genes: 1051653_._3_._peg_._1930, 1051653_._3_._peg_._2314, 1051653_._3_._peg_._2316, 1051653_._3_._peg_._161, 1051653_._3_._peg_._2332, 1051653_._3_._peg_._1997, 1051653_._3_._peg_._2005, 1051653_._3_._peg_._2004, 1051653_._3_._peg_._1570, 1051653_._3_._peg_._1381, 1051653_._3_._peg_._2719, 1051653_._3_._peg_._2777, 1051653_._3_._peg_._588, 1051653_._3_._peg_._2605, 1051653_._3_._peg_._2532, 1051653_._3_._peg_._694, 1051653_._3_._peg_._3036, 1051653_._3_._peg_._300, 1051653_._3_._peg_._3087, 1051653_._3_._peg_._1478, 1051653_._3_._peg_._1480